AGORA2 Helicobacter pylori GAM118Bi: ROS detoxification
Organism: Helicobacter pylori GAM118Bi
3 reactions and 6 genes.
Reactions are grouped by the subsystem they have in other AGORA2 strains.

- 2 H+ + 2 superoxide => Hydrogen peroxide + O2 in the cytoplasm. Superoxide Dismutase (EC 1.15.1.1), encoded by HMPREF1399_RS09920.
- Hydrogen peroxide + Reduced thioredoxin => 2 H2O + Oxidized thioredoxin in the cytoplasm. hydrogen peroxide reductase (thioredoxin) (EC 1.11.1.7), encoded by HMPREF1399_RS03575 or HMPREF1399_RS07540.
- 2 Hydrogen peroxide => 2 H2O + O2 in the cytoplasm. Hydrogen-Peroxide:Hydrogen-Peroxide Oxidoreductase Ec:1.11.1.6, encoded by HMPREF1399_RS07785 or WP_000247391.1 or HMPREF1399_RS10145 or HMPREF1399_RS07785 or WP_000247391.1 or HMPREF1399_RS10145.

Genes: HMPREF1399_RS09920, HMPREF1399_RS03575, HMPREF1399_RS07540, HMPREF1399_RS07785, WP_000247391.1, HMPREF1399_RS10145